One subsystem of B_wexlerae (DriesClose/Validation-PaRMMoSaHN), a genome-scale metabolic model of an organism or community that the file does not name: 9 reactions and 2 genes.

- 7 Isopentenyldiphosphate + trans,trans,cis-Geranylgeranyl diphosphate => 7 PPi + 7 H+ + Bactoprenyl diphosphate in the cytosol. (2E,6E)-farnesyl-diphosphate:isopentenyl-diphosphate cistransferase (adding 8 isopentenyl units) (EC 2.5.1.31), encoded by KMAKEL_01730.
- H2O + Bactoprenyl diphosphate => Phosphate + 2 H+ + Undecaprenylphosphate in the cytosol. Undecaprenyl-diphosphate phosphohydrolase (EC 3.6.1.27), encoded by KMAKEL_05110.
- H+ + Isopentenyldiphosphate + trans,trans,cis-Geranylgeranyl diphosphate => PPi + ditrans,dicis-Pentaprenyl diphosphate in the cytosol. trans,trans,cis-geranylgeranyl-diphosphate:isopentenyl-diphosphate (EC 2.5.1.31), encoded by KMAKEL_01730.
- Isopentenyldiphosphate + ditrans,dicis-Pentaprenyl diphosphate => PPi + H+ + ditrans,tricis-Hexaprenyl diphosphate in the cytosol. ditrans,dicis-pentaprenyl-diphosphate:isopentenyl-diphosphate (EC 2.5.1.31), encoded by KMAKEL_01730.
- Isopentenyldiphosphate + ditrans,tricis-Hexaprenyl diphosphate => PPi + H+ + ditrans,tetracis-Heptaprenyl diphosphate in the cytosol. ditrans,tricis-hexaprenyl-diphosphate:isopentenyl-diphosphate (EC 2.5.1.31), encoded by KMAKEL_01730.
- Isopentenyldiphosphate + ditrans,tetracis-Heptaprenyl diphosphate => PPi + H+ + ditrans,pentacis-Octaprenyl diphosphate in the cytosol. ditrans,tetracis-heptaprenyl-diphosphate:isopentenyl-diphosphate (EC 2.5.1.31), encoded by KMAKEL_01730.
- Isopentenyldiphosphate + ditrans,pentacis-Octaprenyl diphosphate => PPi + H+ + ditrans,hexacis-Nonaprenyl diphosphate in the cytosol. ditrans,pentacis-octaprenyl-diphosphate:isopentenyl-diphosphate (EC 2.5.1.31), encoded by KMAKEL_01730.
- Isopentenyldiphosphate + ditrans,hexacis-Nonaprenyl diphosphate => PPi + 3 H+ + all trans Decaprenyl diphosphate in the cytosol. ditrans,hexacis-nonaprenyl-diphosphate:isopentenyl-diphosphate (EC 2.5.1.31), encoded by KMAKEL_01730.
- Isopentenyldiphosphate + all trans Decaprenyl diphosphate => PPi + H+ + Bactoprenyl diphosphate in the cytosol. Di-trans-poly-cis-decaprenylcistransferase (EC 2.5.1.31), encoded by KMAKEL_01730.

Subsystem: di-trans,poly-cis-undecaprenyl phosphate biosynthesis